bin_207 (David-Lee86/min-com-choc): molybdenum cofactor biosynthesis
Organism: an organism or community that the file does not name
3 reactions and 1 gene.

- H+ + molybdopterin + ATP -> molybdopterin adenine dinucleotide + diphosphate in the cytosol. ATP:molybdopterin adenylyltransferase, no gene assigned.
- molybdopterin adenine dinucleotide + molybdate + H+ -> MoO2-molybdopterin cofactor + AMP + H2O in the cytosol. Cnx1 (ambiguous), encoded by bin_207_contig9_103755_104951_-.
- ATP [cytosol] + molybdate [extracellular] + H2O [cytosol] -> ADP [cytosol] + phosphate [cytosol] + molybdate [cytosol] + H+ [cytosol]. molybdate transport via ABC system, no gene assigned.